Lipopolysaccharide Biosynthesis / Recycling in Thermocrinis albus DSM 14484
Subsystem of KBase model GCF_000025605.1, a genome-scale metabolic model of Thermocrinis albus DSM 14484. It holds 10 reactions.
The model file names no subsystems; reactions are grouped by the subsystem or pathway that their identifiers have in BiGG, VMH, KEGG or MetaCyc, so a group may be only a fragment of its pathway.

1. LPS heptose kinase I (LPS core synthesis)
   ATP + heptosyl-heptosyl-kdo2-lipidA → ADP + 4 H+ + phospho-heptosyl-heptosyl-kdo2-lipidA  (cytosol)

2. heptosyltransferase III (LPS core synthesis)
   ADP-L-glycero-D-manno-heptose + phospho-heptosyl-heptosyl-kdo2-lipidA → ADP + heptosyl-phospho-heptosyl-heptosyl-kdo2-lipidA  (cytosol)

3. LPS heptose kinase II (LPS core synthesis)
   ATP + heptosyl-phospho-heptosyl-heptosyl-kdo2-lipidA → ADP + H+ + phospho-heptosyl-phospho-heptosyl-heptosyl-kdo2-lipidA  (cytosol)

4. 3-deoxy-D-manno-octulosonic acid transferase III (LPS core biosynthesis)
   CMP-KDO + phospho-heptosyl-phospho-heptosyl-heptosyl-kdo2-lipidA → CMP + H+ + kdo-phospho-heptosyl-phospho-heptosyl-heptosyl-kdo2-lipidA  (cytosol)

5. rhamnosyltransferase I (LPS core biosynthesis)
   4 H+ + dTDP-rhamnose + kdo-phospho-heptosyl-phospho-heptosyl-heptosyl-kdo2-lipidA → dTDP + inner core oligosaccharide lipid A  (cytosol)

6. glucosyltransferase I (LPS core synthesis)
   UDP-glucose + inner core oligosaccharide lipid A → UDP + 4 H+ + glucosyl-inner core oligosaccharide lipid A  (cytosol)

7. galactosyltransferase I (LPS core synthesis)
   UDP-glucose + glucosyl-inner core oligosaccharide lipid A → UDP + galactosyl-glucosyl-inner core oligosaccharide lipid A  (cytosol)

8. glucosyltransferase II (LPS core synthesis)
   UDP-glucose + galactosyl-glucosyl-inner core oligosaccharide lipid A → UDP + glucosyl-galactosyl-glucosyl-inner core oligosaccharide lipid A  (cytosol)

9. glucosyltransferase III (LPS core synthesis)
   UDP-glucose + glucosyl-galactosyl-glucosyl-inner core oligosaccharide lipid A → UDP + glucosyl-glucosyl-galactosyl-glucosyl-inner core oligosaccharide lipid A  (cytosol)

10. heptosyltransferase IV (LPS core synthesis)
   ADP-L-glycero-D-manno-heptose + glucosyl-glucosyl-galactosyl-glucosyl-inner core oligosaccharide lipid A → ADP + core oligosaccharide lipid A  (cytosol)